28449.59 (emmamglass/Bacterial_Pathogens_GENRE_Database): Aminobenzoate degradation
Organism: Neisseria subflava
4 reactions and 5 genes.
The model file names no subsystems; reactions are grouped by the subsystem or pathway that their identifiers have in BiGG, VMH, KEGG or MetaCyc, so a group may be only a fragment of its pathway.
Identifiers like phr:C6569_00880 are KEGG genes, often of other species, which seem to stand in for this genome's matching genes.

1. vanillin:NAD oxidoreductase (rxn03969_c), EC 1.2.1.67
   Vanillin + H2O + NAD <-> Vanillate + NADH + 2 H+  (cytosol)
   Genes: phr:C6569_00880

2. Acylamide aminohydrolase (rxn03869_c), EC 3.5.1.4
   Benzamide + H2O -> Benzoate + NH3  (cytosol)
   Genes: lagg:B0E33_10030 or vei:Veis_0353

3. Nitrile aminohydrolase (rxn03870_c), EC 3.5.5.1
   Cyanobenzene + 2 H2O <-> NH3 + Benzoate  (cytosol)
   Genes: pse:NH8B_1273

4. 4-Hydroxybenzoate Carboxy-Lyase (Phenol-Forming) (rxn00921_c), EC 4.1.1.61
   4-Hydroxybenzoate + H+ -> Phenol + CO2  (cytosol)
   Genes: nfv:FAH67_08435

Genes: phr:C6569_00880, lagg:B0E33_10030, vei:Veis_0353, pse:NH8B_1273, nfv:FAH67_08435